One subsystem of Lactobacillus curvatus JCM 1096 = DSM 20019 (Tjmoutinho/Lactobacillus), a genome-scale metabolic model of Latilactobacillus curvatus JCM 1096 = DSM 20019: 6 reactions and 2 genes.
The model file names no subsystems; reactions are grouped by the subsystem or pathway that their identifiers have in BiGG, VMH, KEGG or MetaCyc, so a group may be only a fragment of its pathway.

1. GTP 8,9-hydrolase, EC 3.5.4.16
   H2O + GTP => Formamidopyrimidine nucleoside triphosphate  (cytosol)
   Genes: 1293592_._5_._peg_._1018

2. formamidopyrimidine nucleoside triphosphate amidohydrolase, EC 3.5.4.16
   H2O + Formamidopyrimidine nucleoside triphosphate <=> Formate + H+ + 2,5-Diaminopyrimidine nucleoside triphosphate  (cytosol)
   Genes: 1293592_._5_._peg_._1018

3. 2,5-Diaminopyrimidine nucleoside triphosphate mutase, EC 3.5.4.16
   2,5-Diaminopyrimidine nucleoside triphosphate <=> 2,5-Diamino-6-(5'-triphosphoryl-3',4'-trihydroxy-2'-oxopentyl)- amino-4-oxopyrimidine  (cytosol)
   Genes: 1293592_._5_._peg_._1018

4. 2-Amino-4-hydroxy-6-(erythro-1,2,3-trihydroxypropyl) dihydropteridine triphosphate hydrolase, EC 3.5.4.16
   2,5-Diamino-6-(5'-triphosphoryl-3',4'-trihydroxy-2'-oxopentyl)- amino-4-oxopyrimidine => H2O + 7,8-Dihydroneopterin 3'-triphosphate  (cytosol)
   Genes: 1293592_._5_._peg_._1018

5. 7,8-dihydropteroate:L-glutamate ligase (ADP-forming), EC 6.3.2.12, 6.3.2.17
   ATP + L-Glutamate + Dihydropteroate => ADP + Phosphate + H+ + Dihydrofolate  (cytosol)
   Genes: 1293592_._5_._peg_._1415 and 1293592_._5_._peg_._1415

6. Tetrahydrofolate:L-glutamate gamma-ligase (ADP-forming), EC 6.3.2.17
   ATP + L-Glutamate + Tetrahydrofolate => ADP + Phosphate + H+ + THF-L-glutamate  (cytosol)
   Genes: 1293592_._5_._peg_._1415 and 1293592_._5_._peg_._1415

Subsystem: Folate biosynthesis